Propanoate metabolism in Oceanobacillus iheyensis HTE831
Subsystem of KBase model GCF_000011245.1, a genome-scale metabolic model of Oceanobacillus iheyensis HTE831. It holds 11 reactions and 11 genes.
The model file names no subsystems; reactions are grouped by the subsystem or pathway that their identifiers have in BiGG, VMH, KEGG or MetaCyc, so a group may be only a fragment of its pathway.

- NAD + CoA + 3-Oxo-2-methylpropanoate ⇌ NADH + CO2 + Propionyl-CoA in the cytosol. 2-Methyl-3-oxopropanoate:NAD+ oxidoreductase (CoA-propanoylating) (EC 1.2.1.27), encoded by OB_RS13975 or OB_RS04370. KEGG R00922.
- H2O + Oxaloacetate + Propionyl-CoA → CoA + H+ + 2-Methylcitrate in the cytosol. propanoyl-CoA:oxaloacetate C-propanoyltransferase (thioester-hydrolysing, 1-carboxyethyl-forming) (EC 2.3.3.5, 4.1.3.31), encoded by OB_RS11670. KEGG R00931.
- 2-Methylcitrate ⇌ H2O + cis-2-Methylaconitate in the cytosol. 2-Hydroxybutane-1,2,3-tricarboxylate hydro-lyase (EC 4.2.1.79), encoded by OB_RS11665. KEGG R04424.
- Methylisocitrate ⇌ H2O + cis-2-Methylaconitate in the cytosol. (2S,3R)-3-Hydroxybutane-1,2,3-tricarboxylate hydro-lyase (EC 4.2.1.99), encoded by OB_RS08685. KEGG R04425.
- Phosphate + Propionyl-CoA ⇌ CoA + Propionyl phosphate in the cytosol. propanoyl-CoA:phosphate propanoyltransferase (EC 2.3.1.-, 2.3.1.222, 2.3.1.8), encoded by OB_RS15415. KEGG R00921.
- ATP + Propionate ⇌ ADP + Propionyl phosphate in the cytosol. ATP:propanoate phosphotransferase (EC 2.7.2.1, 2.7.2.15), encoded by OB_RS11260. KEGG R01353.
- ATP + CoA + Propionate ⇌ ADP + Phosphate + Propionyl-CoA in the cytosol. Propanoate:CoA ligase (ADP-forming) (EC 6.2.1.13), encoded by OB_RS00120 and OB_RS11390. KEGG R00920.
- Methylisocitrate ⇌ Pyruvate + Succinate in the cytosol. (2S,3R)-3-hydroxybutane-1,2,3-tricarboxylate pyruvate-lyase (succinate-forming) (EC 4.1.3.30), encoded by OB_RS11660. KEGG R00409.
- Glycerone-phosphate → Phosphate + 2-Oxopropanal in the cytosol. glycerone-phosphate phosphate-lyase (methylglyoxal-forming) (EC 4.2.3.3), encoded by OB_RS09100. KEGG R01016.
- PPi + Propionyladenylate → ATP + Propionate in the cytosol. ATP:propanoate adenylyltransferase (EC 6.2.1.1, 6.2.1.17), encoded by OB_RS00120 and OB_RS11390. KEGG R01354.
- CoA + Propionyladenylate → AMP + H+ + Propionyl-CoA in the cytosol. Propionyladenylate:CoA propionyltransferase (EC 6.2.1.1, 6.2.1.17), encoded by OB_RS00120 and OB_RS11390. KEGG R00926.